Path2Models BMID000000142737: genome-scale metabolic model of Corynebacterium pseudotuberculosis 1/06-A
Generated automatically from KEGG and MetaCyc with the SuBliMinaL Toolbox for the Path2Models project (PMID 24180668). The file also holds 717 placeholder transport steps without genes, one for each metabolite, which are not listed.

The model has 674 reactions, 1377 metabolites and 428 genes. Metabolites by compartment: intracellular 673, extracellular 671, biomass 33.
The model assigns no subsystems; reactions are grouped by the KEGG pathway of their KEGG reaction, so a group may be only a fragment of its pathway. Arrows are two-way because the pipeline did not curate directions.

Subsystems (reactions, genes):
- Purine metabolism: 71, 59
- Porphyrin and chlorophyll metabolism: 46, 32
- Pyrimidine metabolism: 41, 40
- Glycolysis / Gluconeogenesis: 35, 29
- Pyruvate metabolism: 30, 25
- Phenylalanine, tyrosine and tryptophan biosynthesis: 29, 21
- Alanine, aspartate and glutamate metabolism: 25, 21
- Glycine, serine and threonine metabolism: 24, 25
- Amino sugar and nucleotide sugar metabolism: 24, 24
- Carbon fixation pathways in prokaryotes: 24, 33
- Valine, leucine and isoleucine biosynthesis: 24, 10
- Citrate cycle (TCA cycle): 23, 18
- Methane metabolism: 21, 26
- Arginine and proline metabolism: 21, 18
- Aminoacyl-tRNA biosynthesis: 21, 24
- Pentose phosphate pathway: 20, 16
- Starch and sucrose metabolism: 19, 17
- One carbon pool by folate: 18, 12
- Carbon fixation in photosynthetic organisms: 17, 15
- Pantothenate and CoA biosynthesis: 17, 12
- Terpenoid backbone biosynthesis: 17, 12
- Valine, leucine and isoleucine degradation: 16, 10
- Reactions with no subsystem: 15, 19
- Lysine biosynthesis: 15, 17
- Galactose metabolism: 14, 11
- Glyoxylate and dicarboxylate metabolism: 14, 16
- Peptidoglycan biosynthesis: 14, 10
- Nitrogen metabolism: 13, 10
- Cysteine and methionine metabolism: 13, 15
- Folate biosynthesis: 13, 8
- Nicotinate and nicotinamide metabolism: 12, 7
- Ubiquinone and other terpenoid-quinone biosynthesis: 11, 8
- Riboflavin metabolism: 11, 6
- Fructose and mannose metabolism: 10, 9
- Histidine metabolism: 10, 11
- Glycerophospholipid metabolism: 10, 9
- Fatty acid degradation: 9, 4
- Propanoate metabolism: 9, 12
- Vitamin B6 metabolism: 9, 5
- Butanoate metabolism: 8, 11
- Glutathione metabolism: 7, 6
- Fatty acid elongation: 7, 4
- Tyrosine metabolism: 7, 6
- Glycerolipid metabolism: 7, 6
- Biotin metabolism: 7, 7
- D-Glutamine and D-glutamate metabolism: 6, 6
- Phenylalanine metabolism: 6, 4
- Streptomycin biosynthesis: 6, 7
- Inositol phosphate metabolism: 5, 3
- C5-Branched dibasic acid metabolism: 5, 5
- Selenocompound metabolism: 5, 3
- Taurine and hypotaurine metabolism: 4, 5
- Sulfur metabolism: 4, 3
- Thiamine metabolism: 4, 4
- Lipoic acid metabolism: 4, 2
- Pentose and glucuronate interconversions: 3, 3
- Cyanoamino acid metabolism: 3, 5
- Glucosinolate biosynthesis: 3, 2
- Butirosin and neomycin biosynthesis: 3, 3
- Biosynthesis of unsaturated fatty acids: 3, 3
- Ascorbate and aldarate metabolism: 2, 2
- Tryptophan metabolism: 2, 2
- Aminobenzoate degradation: 2, 2
- Fatty acid biosynthesis: 2, 4
- Novobiocin biosynthesis: 2, 3
- Isoquinoline alkaloid biosynthesis: 2, 2
- Tropane, piperidine and pyridine alkaloid biosynthesis: 2, 2
- beta-Alanine metabolism: 2, 2
- Phosphonate and phosphinate metabolism: 2, 2
- D-Alanine metabolism: 2, 2
- Polyketide sugar unit biosynthesis: 2, 2
- Arachidonic acid metabolism: 2, 1
- Chloroalkane and chloroalkene degradation: 2, 1
- Naphthalene degradation: 2, 1
- Limonene and pinene degradation: 2, 1
- Retinol metabolism: 2, 1
- Lysine degradation: 1, 1
- Benzoate degradation: 1, 1
- Atrazine degradation: 1, 3
- Caprolactam degradation: 1, 1
- Benzoxazinoid biosynthesis: 1, 1
- Biosynthesis of vancomycin group antibiotics: 1, 1
- Tetracycline biosynthesis: 1, 2
- Aflatoxin biosynthesis: 1, 2
- Biosynthesis of type II polyketide products: 1, 1
- Linoleic acid metabolism: 1, 1
- Zeatin biosynthesis: 1, 1
- Lipopolysaccharide biosynthesis: 1, 1
- N-Glycan biosynthesis: 1, 1
- Biosynthesis of ansamycins: 1, 1
- Geraniol degradation: 1, 1

Biomass reaction BIOMASS_REACTION: glycine + L-tyrosine zwitterion + L-aspartate(1-) + L-lysinium(1+) + L-threonine zwitterion + L-isoleucine zwitterion + L-leucine zwitterion + L-valine zwitterion + L-argininium(1+) + L-asparagine zwitterion + glutamate(1-) + L-glutamine zwitterion + L-proline + L-histidine zwitterion + L-alanine zwitterion + L-serine + L-cysteine zwitterion + L-methionine zwitterion + L-phenylalanine + L-tryptophan zwitterion + AMP + GMP(3-) + CMP + UMP(2-) + dAMP + dGMP(2-) + dCMP(2-) + dTMP + glycogen + ATP => ADP + phosphate + biomass